Glutathione metabolism in Pseudescherichia vulneris
Subsystem of 566.7 (emmamglass/ProbioticsAndWomensHealth), a genome-scale metabolic model of Pseudescherichia vulneris. It holds 13 reactions and 16 genes.
The model file names no subsystems; reactions are grouped by the subsystem or pathway that their identifiers have in BiGG, VMH, KEGG or MetaCyc, so a group may be only a fragment of its pathway.
Gene identifiers with a prefix, such as kin:AB182_09780, appear to be sequence matches in KEGG and can belong to other species.

1. Isocitrate Dehydrogenase (Nadp+) (rxn33806_c), EC 1.1.1.42
   NADP + Isocitrate => NADPH + CO2 + 2-Oxoglutarate  (cytosol)
   Genes: kin:AB182_09780

2. S-adenosylmethioninamine:cadaverine 3-aminopropyltransferase (rxn12049_c), EC 2.5.1.16
   S-Adenosylmethioninamine + Cadaverine <=> Aminopropylcadaverine + H+ + 5-Methylthioadenosine  (cytosol)
   Genes: eae:EAE_11425

3. (5-Glutamyl)-peptide:amino-acid 5-glutamyltransferase (rxn11997_c), EC 2.3.2.2
   R-S-Glutathione + H2O <=> R-S-Cysteinylglycine + L-Glutamate  (cytosol)
   Genes: cwe:CO701_23560

4. Gamma-Glutamylcysteine Synthetase (rxn27893_c), EC 6.3.2.2
   ATP + L-Glutamate + L-Cysteine => gamma-Glutamylcysteine + ADP + Phosphate + H+  (cytosol)
   Genes: kin:AB182_18425 or ent:Ent638_3168

5. Glutathione Synthase (rxn27892_c), EC 6.3.2.3
   ATP + Glycine + gamma-Glutamylcysteine => ADP + Phosphate + GSH + H+  (cytosol)
   Genes: cko:CKO_04322

6. GLUTATHIONE PEROXIDASE 6 (rxn33349_c), EC 1.11.1.9
   H2O2 + 2 GSH => 2 H2O + Oxidized glutathione  (cytosol)
   Genes: ent:Ent638_1732 or cpar:CUC49_07115

7. Glutathione Reductase (Nadph) (rxn32133_c), EC 1.6.4.2, 1.8.1.7
   NADPH + H+ + Oxidized glutathione <=> NADP + 2 GSH  (cytosol)
   Genes: eas:Entas_4192

8. Glutathione:L-Amino-Acid 5-Glutamyltransferase (rxn05952_c), EC 2.3.2.2
   GSH + L-Amino acid <=> (5-L-Glutamyl)-L-amino acid + Cys-Gly  (cytosol)
   Genes: cwe:CO701_23560

9. L-cysteinylglycine dipeptidase (rxn32991_c), EC 3.4.11.1, 3.4.11.2, 3.4.11.23
   Cys-Gly + H2O <=> L-Cysteine + Glycine  (cytosol)
   Genes: ebg:FAI37_12540 or nco:AAW31_09975 or sgoe:A8O29_014825 or enf:AKI40_4432 or byl:A4V09_06095 or lew:DAI21_00080

10. Cytosol Aminopeptidase (rxn31689_c), EC 3.4.11.1, 3.4.11.2, 3.4.11.23
   R-S-Cysteinylglycine + H2O <=> Glycine + R-S-Alanine  (cytosol)
   Genes: ebg:FAI37_12540 or nco:AAW31_09975 or sgoe:A8O29_014825 or enf:AKI40_4432 or byl:A4V09_06095 or lew:DAI21_00080

11. Glutathione Gamma-Glutamylaminopeptidase (rxn33431_c), EC 2.3.2.2, 3.4.19.13
   H2O + GSH <=> L-Glutamate + Cys-Gly  (cytosol)
   Genes: cwe:CO701_23560

12. gamma-L-Glutamyl-L-cysteinyl-glycine:spermidine ligase (ADP-forming) (rxn01403_c), EC 6.3.1.8, 6.3.1.9
   ATP + GSH + Spermidine => Glutathionylspermidine + ADP + Phosphate + H+  (cytosol)
   Genes: orb:IPMB12_02005

13. gamma-L-Glutamyl-L-cysteinyl-glycine:spermidine amidase (rxn01404_c), EC 3.5.1.-, 3.5.1.78
   H2O + Glutathionylspermidine <=> GSH + Spermidine  (cytosol)
   Genes: orb:IPMB12_02005

Genes: kin:AB182_09780, ebg:FAI37_12540, nco:AAW31_09975, sgoe:A8O29_014825, enf:AKI40_4432, byl:A4V09_06095, lew:DAI21_00080, ent:Ent638_1732, cpar:CUC49_07115, kin:AB182_18425, ent:Ent638_3168, eae:EAE_11425, cwe:CO701_23560, cko:CKO_04322, eas:Entas_4192, orb:IPMB12_02005